One subsystem of AGORA2 Salmonella enterica subsp enterica serovar Agona str 05 O 06, a genome-scale metabolic model of Salmonella enterica subsp enterica serovar Agona str 05 O 06, version 2.01: 14 reactions and 21 genes.

1. 4-amino-5-hydroxymethyl-2-methylpyrimidine synthetase
   5-amino-1-(5-phospho-D-ribosyl)imidazole + H2O -> 4-Amino-5-hydroxymethyl-2-methylpyrimidine + glycolaldehyde + 0.5 O2 + phosphate  (cytosol)
   Genes: SA05_RS28630
   MetaNetX MNXR80464

2. hydroxymethylpyrimidine kinase (ATP), EC 2.7.1.49
   4-Amino-5-hydroxymethyl-2-methylpyrimidine + ATP -> 4-Amino-2-methyl-5-phosphomethylpyrimidine + ADP + H+  (cytosol)
   Genes: SA05_RS21870
   MetaNetX MNXR2985

3. phosphomethylpyrimidine kinase, EC 2.7.4.7
   4-Amino-2-methyl-5-phosphomethylpyrimidine + ATP -> 2-Methyl-4-amino-5-hydroxymethylpyrimidine diphosphate + ADP  (cytosol)
   Genes: 1265678.3.3300_18.peg
   MetaNetX MNXR69768

4. thiamine-phosphate diphosphorylase, EC 2.5.1.3
   2-Methyl-4-amino-5-hydroxymethylpyrimidine diphosphate + 4-Methyl-5-(2-phosphoethyl)-thiazole + H+ -> Diphosphate + Thiamin monophosphate  (cytosol)
   Genes: SA05_RS28635
   MetaNetX MNXR55960

5. Thiamin Phosphatase, EC 3.1.3.1, 3.1.3.100, 3.1.3.2
   H2O + Thiamin monophosphate -> phosphate + Thiamin  (cytosol)
   Genes: WP_000830109.1
   KEGG R02135; MetaNetX MNXR104823

6. thiamine kinase, EC 2.7.1.89
   ATP + Thiamin -> ADP + H+ + Thiamin monophosphate  (cytosol)
   Genes: (WP_001257320.1 or SA05_RS27310) or WP_001030540.1

7. thiamine-phosphate kinase, EC 2.7.4.16
   ATP + Thiamin monophosphate -> ADP + Thiamine diphosphate  (cytosol)
   Genes: SA05_RS22770 or WP_000752134.1

8. Thiamine-phosphate diphosphorylase
   2-Methyl-4-amino-5-hydroxymethylpyrimidine diphosphate + 4-Methyl-5-[2-(phosphonooxy)ethyl]-1,3-thiazole-2-carboxylate + 2 H+ <-> CO2 + Diphosphate + Thiamin monophosphate  (cytosol)
   Genes: 1265678.3.4769_5.peg

9. thiaminase, EC 3.5.99.2
   H2O + Thiamin -> 4-Amino-5-hydroxymethyl-2-methylpyrimidine + 4-Methyl-5-(2-hydroxyethyl)-thiazole + H+  (cytosol)
   Genes: WP_001237059.1 or SA05_RS13790
   MetaNetX MNXR5106

10. 4-amino-2-methyl-5-phosphomethylpyrimidine synthetase
   5-amino-1-(5-phospho-D-ribosyl)imidazole + H2O + NAD+ -> 4-Amino-2-methyl-5-phosphomethylpyrimidine + 2 Formate + 3 H+ + NADH  (cytosol)
   MetaNetX MNXR68362

11. 4-amino-2-methyl-5-phosphomethylpyrimidine synthetase
   5-amino-1-(5-phospho-D-ribosyl)imidazole + S-Adenosyl-L-methionine -> 4-Amino-2-methyl-5-phosphomethylpyrimidine + carbon monoxide + 5-Deoxyadenosine + Formate + 2 H+ + L-methionine  (cytosol)
   Genes: 1265678.3.4768_16.peg

12. tRNA uracil 4-sulfurtransferase
   Adenylyl-[ThiS protein] + S-sulfanylcysteine-[IscS protein] + NADPH <-> AMP + HS-[IscS protein] + NADP+ + Thiocarboxy-[ThiS protein]  (cytosol)
   Genes: 1265678.3.3519_21.peg

13. Thiazole synthase
   1-deoxy-D-xylulose 5-phosphate + Iminoglycine + Thiocarboxy-[ThiS protein] <-> 2-[(2R,5Z)-2-Carboxy-4-methylthiazol-5(2H)-ylidene]ethyl phosphate + 2 H2O + H+ + [ThiS protein]  (cytosol)
   Genes: 1265678.3.4772.peg

14. thiazole phosphate synthesis
   ATP + L-cysteine + 1-deoxy-D-xylulose 5-phosphate + L-tyrosine -> 4-Hydroxy-benzyl alcohol + 4-Methyl-5-(2-phosphoethyl)-thiazole + L-alanine + AMP + CO2 + H2O + H+ + Diphosphate  (cytosol)
   Genes: unknown gene and WP_000143862.1 and unknown gene and SA05_RS28640 and (SA05_RS28645 or WP_001166842.1) and SA05_RS28650
   MetaNetX MNXR69971

Subsystem: Thiamine metabolism